Path2Models BMID000000140876: C5-Branched dibasic acid metabolism
Organism: Amycolatopsis mediterranei S699
7 reactions and 14 genes.
The model assigns no subsystems; reactions are grouped by the KEGG pathway of their KEGG reaction, so a group may be only a fragment of its pathway. Arrows are two-way because the pipeline did not curate directions.

reaction | equation | compartment | EC | gene rule | PMID
R03898 | H2O + citraconate(2-) <=> D-erythro-3-methylmalate(2-) | intracellular | 4.2.1.35 | leuC [RAM_08750] or leuD [RAM_08755] | -
(2R,3S)-3-methylmalate:NAD+ oxidoreductase | NADH(2-) + CO(2) + 2-oxobutanoate <=> D-erythro-3-methylmalate(2-) + NAD(+) | intracellular | 1.1.1.85, 1.1.1.n5 | RAM_RS08555 [RAM_08615] | -
(R)-2-Methylmalate hydro-lyase | H2O + citraconate(2-) <=> D-citramalate(2-) | intracellular | 4.2.1.35 | leuC [RAM_08750] or leuD [RAM_08755] | -
pyruvate:pyruvate acetaldehydetransferase (decarboxylating) | H(+) + 2 pyruvate <=> CO(2) + 2-acetyllactate | intracellular | 2.2.1.6, 4.1.3.18 | RAM_RS01725 [RAM_01730] or RAM_RS08500 [RAM_08560] or ilvN [RAM_08565] or RAM_RS13210 [RAM_13320] or RAM_RS15205 [RAM_15345] or RAM_RS22945 [RAM_23275] or RAM_RS39585 [RAM_40400] or RAM_RS39705 [RAM_40515] | -
Itaconate:CoA ligase (ADP-forming) | CoA + itaconate(2-) + ATP <=> itaconyl-CoA(5-) + ADP + phosphate | intracellular | 6.2.1.5 | sucC [RAM_04100] or sucD [RAM_04105] or sucD [RAM_23265] or sucC [RAM_23270] | -
L-erythro-3-Methylmalyl-CoA glyoxylate-lyase (propanoyl-CoA-forming) | glyoxylate + propionyl-CoA(4-) <=> (2R,3S)-β-methylmalyl-CoA | intracellular | 4.1.3.24 | RAM_RS00400 [RAM_00395] | -
(3S)-citramalyl-CoA pyruvate-lyase (acetyl-CoA-forming) | acetyl-CoA(4-) + pyruvate <=> (3S)-citramalyl-CoA(5-) | intracellular | 4.1.3.22, 4.1.3.24, 4.1.3.25 | RAM_RS00400 [RAM_00395] | -

Genes: leuC, leuD, RAM_RS08555, RAM_RS01725, RAM_RS08500, ilvN, RAM_RS13210, RAM_RS15205, RAM_RS22945, RAM_RS39585, RAM_RS39705, sucC, sucD, RAM_RS00400